AGORA2 Clostridium clostridioforme 90A1: Transport, extracellular (part 3 of 4)
Organism: Clostridium clostridioforme 90A1
487 reactions and 313 genes.

reaction | equation | compartment | EC | gene rule | PMID
Glycyl-L-tyrosine transport via ABC system | ATP [cytosol] + Glycyl-L-tyrosine [extracellular space] + H2O [cytosol] => ADP [cytosol] + Glycyl-L-tyrosine [cytosol] + H+ [cytosol] + phosphate [cytosol] | several | - | (HMPREF1087_RS17355 or HMPREF1087_RS23245 or HMPREF1087_RS17030 or HMPREF1087_RS16015 or HMPREF1087_RS14275 or HMPREF1087_RS14335 or HMPREF1087_RS16105) or (HMPREF1087_RS14345 or HMPREF1087_RS16095 or HMPREF1087_RS23235) or (HMPREF1087_RS14280 or HMPREF1087_RS17360 or HMPREF1087_RS23240 or HMPREF1087_RS17035 or HMPREF1087_RS23310 or HMPREF1087_RS16110 or HMPREF1087_RS14340 or HMPREF1087_RS16020) or (HMPREF1087_RS14295 or HMPREF1087_RS18645) or (HMPREF1087_RS01440 or HMPREF1087_RS21070 or HMPREF1087_RS17375 or HMPREF1087_RS16115 or HMPREF1087_RS23225 or HMPREF1087_RS16010 or HMPREF1087_RS23295 or HMPREF1087_RS14330 or HMPREF1087_RS17025) | -
glycine reversible transport via sodium symport | Glycine [extracellular space] + Sodium [extracellular space] <=> Glycine [cytosol] + Sodium [cytosol] | several | - | HMPREF1087_RS07415 or HMPREF1087_RS07420 or HMPREF1087_RS16615 | -
Glucuronate transport in via proton symport Gemfibrozil 1-O-Beta-Glucuronide | Gemfibrozil 1-O-Beta-Glucuronide [extracellular space] + H+ [extracellular space] => Gemfibrozil 1-O-Beta-Glucuronide [cytosol] + H+ [cytosol] | several | - | - | -
Glucuronate transport in via proton symport M3 Glucuronide | M3 Glucuronide [extracellular space] + H+ [extracellular space] => M3 Glucuronide [cytosol] + H+ [cytosol] | several | - | - | -
beta-glucuronidase reaction product export Gemfibrozil M3 (Benzoic Acid Metabolite) | Gemfibrozil M3 (Benzoic Acid Metabolite) [cytosol] => Gemfibrozil M3 (Benzoic Acid Metabolite) [extracellular space] | several | - | - | -
Glucuronate transport in via proton symport M2 Glucuronide | M2 Glucuronide [extracellular space] + H+ [extracellular space] => M2 Glucuronide [cytosol] + H+ [cytosol] | several | - | - | -
beta-glucuronidase reaction product export Gemfibrozil M2 (Benzyl Alcohol Metabolite) | Gemfibrozil M2 (Benzyl Alcohol Metabolite) [cytosol] => Gemfibrozil M2 (Benzyl Alcohol Metabolite) [extracellular space] | several | - | - | -
Glucuronate transport in via proton symport M1 Glucuronide | M1 Glucuronide [extracellular space] + H+ [extracellular space] => M1 Glucuronide [cytosol] + H+ [cytosol] | several | - | - | -
beta-glucuronidase reaction product export Gemfibrozil M1 (4-Ring Hydroxylated Metabolite) | Gemfibrozil M1 (4-Ring Hydroxylated Metabolite) [cytosol] => Gemfibrozil M1 (4-Ring Hydroxylated Metabolite) [extracellular space] | several | - | - | -
beta-glucuronidase reaction product export Gemfibrozil | Gemfibrozil [cytosol] => Gemfibrozil [extracellular space] | several | - | - | -
Glucuronate transport in via proton symport glucuronide-thiomethyl-acetaminophen conjugate | glucuronide-thiomethyl-acetaminophen conjugate [extracellular space] + H+ [extracellular space] => glucuronide-thiomethyl-acetaminophen conjugate [cytosol] + H+ [cytosol] | several | - | - | -
H2O Transport via Diffusion | H2O [extracellular space] <=> H2O [cytosol] | several | - | - | -
hydrogen transport | Hydrogen [cytosol] <=> Hydrogen [extracellular space] | several | - | - | -
Heme transport via ABC system | ATP [cytosol] + H2O [cytosol] + Protoheme [extracellular space] => ADP [cytosol] + H+ [cytosol] + Protoheme [cytosol] + phosphate [cytosol] | several | 3.6.3.41 | - | -
hexanesulfonate transport via ABC system | ATP [cytosol] + H2O [cytosol] + hexanesulfonate [extracellular space] => ADP [cytosol] + H+ [cytosol] + hexanesulfonate [cytosol] + phosphate [cytosol] | several | - | HMPREF1087_RS04865 and HMPREF1087_RS04870 and HMPREF1087_RS18660 | -
Mercury (Hg+2) ABC transporter | ATP [cytosol] + H2O [cytosol] + Hg2+ [cytosol] => ADP [cytosol] + H+ [cytosol] + Hg2+ [extracellular space] + phosphate [cytosol] | several | - | HMPREF1087_RS23750 or HMPREF1087_RS02095 or HMPREF1087_RS21580 or HMPREF1087_RS18190 or HMPREF1087_RS23740 | -
Hydroxymethylpyrimidine transport via proton symporter | 4-Amino-5-hydroxymethyl-2-methylpyrimidine [extracellular space] + H+ [extracellular space] => 4-Amino-5-hydroxymethyl-2-methylpyrimidine [cytosol] + H+ [cytosol] | several | - | 999403.4.2461.peg | -
Glucuronate transport in via proton symport Hesperetin 3 7-Diglucuronide | H+ [extracellular space] + Hesperetin 3,7-Diglucuronide [extracellular space] => H+ [cytosol] + Hesperetin 3,7-Diglucuronide [cytosol] | several | - | - | -
Glucuronate transport in via proton symport Hesperetin 3-O-Glucuronide 7-Sulfate | H+ [extracellular space] + Hesperetin 3-O-Glucuronide 7-Sulfate [extracellular space] => H+ [cytosol] + Hesperetin 3-O-Glucuronide 7-Sulfate [cytosol] | several | - | - | -
beta-glucuronidase reaction product export Hesperetin 3-O-Sulfate | Hesperetin 3-O-Sulfate [cytosol] => Hesperetin 3-O-Sulfate [extracellular space] | several | - | - | -
Glucuronate transport in via proton symport Hesperetin 7-O-Glucuronide 3-Sulfate | H+ [extracellular space] + Hesperetin 7-O-Glucuronide 3-Sulfate [extracellular space] => H+ [cytosol] + Hesperetin 7-O-Glucuronide 3-Sulfate [cytosol] | several | - | - | -
beta-glucuronidase reaction product export Hesperetin 7-O-Sulfate | Hesperetin 7-O-Sulfate [cytosol] => Hesperetin 7-O-Sulfate [extracellular space] | several | - | - | -
beta-glucuronidase reaction product export Hesperetin | Hesperetin [cytosol] => Hesperetin [extracellular space] | several | - | - | -
Hypoxanthine Transport | Hypoxanthine [extracellular space] <=> Hypoxanthine [cytosol] | several | - | HMPREF1087_RS24345 or HMPREF1087_RS13975 or HMPREF1087_RS05270 | -
Glucuronate transport in via proton symport ibuprofen acyl glucuronide | H+ [extracellular space] + ibuprofen acyl glucuronide [extracellular space] => H+ [cytosol] + ibuprofen acyl glucuronide [cytosol] | several | - | - | -
beta-glucuronidase reaction product export ibuprofen-S | ibuprofen-S [cytosol] => ibuprofen-S [extracellular space] | several | - | - | -
L-isoleucine transport via ABC system | ATP [cytosol] + H2O [cytosol] + L-isoleucine [extracellular space] => ADP [cytosol] + H+ [cytosol] + L-isoleucine [cytosol] + phosphate [cytosol] | several | - | 999403.4.2442_22.peg or 999403.4.2443_23.peg or 999403.4.2444_26.peg or 999403.4.2445_25.peg or 999403.4.2446_24.peg or 999403.4.906_24.peg or 999403.4.907_25.peg or 999403.4.908_26.peg or 999403.4.909_23.peg or 999403.4.910_22.peg | -
L-isoleucine reversible transport via proton symport | H+ [extracellular space] + L-isoleucine [extracellular space] <=> H+ [cytosol] + L-isoleucine [cytosol] | several | - | HMPREF1087_RS14225 or HMPREF1087_RS26015 | -
Transport of L-Isoleucine  via Sodium Symport | L-isoleucine [extracellular space] + Sodium [extracellular space] => L-isoleucine [cytosol] + Sodium [cytosol] | several | - | 999403.4.2688_27.peg | -
Glucuronate transport in via proton symport Indomethacin Glucuronide | H+ [extracellular space] + Indomethacin Glucuronide [extracellular space] => H+ [cytosol] + Indomethacin Glucuronide [cytosol] | several | - | - | -
beta-glucuronidase reaction product export Indomethacin | Indomethacin [cytosol] => Indomethacin [extracellular space] | several | - | - | -
Glucuronate transport in via proton symport Indanyl Glucuronide M1 | H+ [extracellular space] + Indanyl Glucuronide M1 [extracellular space] => H+ [cytosol] + Indanyl Glucuronide M1 [cytosol] | several | - | - | -
beta-glucuronidase reaction product export Indinavir | Indinavir [cytosol] => Indinavir [extracellular space] | several | - | - | -
isethionate transport via ABC system | ATP [cytosol] + H2O [cytosol] + Isethionic acid [extracellular space] => ADP [cytosol] + H+ [cytosol] + Isethionic acid [cytosol] + phosphate [cytosol] | several | - | HMPREF1087_RS18660 and HMPREF1087_RS04865 and HMPREF1087_RS04870 | -
Glucuronate transport in via proton symport Isosorbide 5-Mononitrate 2-Beta-D-Glucuronide | H+ [extracellular space] + Isosorbide 5-Mononitrate 2-Beta-D-Glucuronide [extracellular space] => H+ [cytosol] + Isosorbide 5-Mononitrate 2-Beta-D-Glucuronide [cytosol] | several | - | - | -
beta-glucuronidase reaction product export Isosorbide 5-Mononitrate | Isosorbide 5-Mononitrate [cytosol] => Isosorbide 5-Mononitrate [extracellular space] | several | - | - | -
Glucuronate transport in via proton symport Ketoprofen Glucuronide | H+ [extracellular space] + Ketoprofen Glucuronide [extracellular space] => H+ [cytosol] + Ketoprofen Glucuronide [cytosol] | several | - | - | -
beta-glucuronidase reaction product export Ketoprofen (2-(3-Benzoylphenyl)Propionic Acid) | Ketoprofen (2-(3-Benzoylphenyl)Propionic Acid) [cytosol] => Ketoprofen (2-(3-Benzoylphenyl)Propionic Acid) [extracellular space] | several | - | - | -
Lactulose transport via proton symport | H+ [extracellular space] + Lactulose [extracellular space] <=> H+ [cytosol] + Lactulose [cytosol] | several | - | - | -
lactose transport via ABC system (import) | ATP [cytosol] + H2O [cytosol] + Lactose [extracellular space] => ADP [cytosol] + H+ [cytosol] + Lactose [cytosol] + phosphate [cytosol] | several | - | unknown gene and HMPREF1087_RS01840 and HMPREF1087_RS01835 | -
L-cysteate transport via ABC system | L-cysteate(1-) [extracellular space] + ATP [cytosol] + H2O [cytosol] => L-cysteate(1-) [cytosol] + ADP [cytosol] + H+ [cytosol] + phosphate [cytosol] | several | - | HMPREF1087_RS04870 and HMPREF1087_RS04865 and HMPREF1087_RS18660 | -
L-leucine transport via ABC system | ATP [cytosol] + H2O [cytosol] + L-leucine [extracellular space] => ADP [cytosol] + H+ [cytosol] + L-leucine [cytosol] + phosphate [cytosol] | several | - | 999403.4.2442_22.peg or 999403.4.2443_23.peg or 999403.4.2444_26.peg or 999403.4.2445_25.peg or 999403.4.2446_24.peg or 999403.4.906_24.peg or 999403.4.907_25.peg or 999403.4.908_26.peg or 999403.4.909_23.peg or 999403.4.910_22.peg | -
L-leucine reversible transport via proton symport | H+ [extracellular space] + L-leucine [extracellular space] <=> H+ [cytosol] + L-leucine [cytosol] | several | - | HMPREF1087_RS14225 or HMPREF1087_RS26015 | -
Transport of L-Leucine via Sodium Symport | L-leucine [extracellular space] + Sodium [extracellular space] => L-leucine [cytosol] + Sodium [cytosol] | several | - | 999403.4.2688_27.peg | -
beta-glucuronidase reaction product export Losartan-E3174/ losartan-M6 | Losartan-E3174/ losartan-M6 [cytosol] => Losartan-E3174/ losartan-M6 [extracellular space] | several | - | - | -
Glucuronate transport in via proton symport Losartan-N1-glucuronide | H+ [extracellular space] + Losartan-N1-glucuronide [extracellular space] => H+ [cytosol] + Losartan-N1-glucuronide [cytosol] | several | - | - | -
Glucuronate transport in via proton symport Losartan-M4 (glucuronide derivative) | H+ [extracellular space] + Losartan-M4 (glucuronide derivative) [extracellular space] => H+ [cytosol] + Losartan-M4 (glucuronide derivative) [cytosol] | several | - | - | -
Glucuronate transport in via proton symport Losartan-N2-glucuronide / Losartan-M7 | H+ [extracellular space] + Losartan-N2-glucuronide / Losartan-M7 [extracellular space] => H+ [cytosol] + Losartan-N2-glucuronide / Losartan-M7 [cytosol] | several | - | - | -
beta-glucuronidase reaction product export Losartan | Losartan [cytosol] => Losartan [extracellular space] | several | - | - | -
L-lysine transport out via proton antiport reversible | H+ [extracellular space] + L-lysine [cytosol] <=> H+ [cytosol] + L-lysine [extracellular space] | several | - | HMPREF1087_RS11440 | -
L-Lactate Reversible Transport via Proton Symport | H+ [extracellular space] + L-lactate [extracellular space] <=> H+ [cytosol] + L-lactate [cytosol] | several | - | - | -
maltohexaose transport via ABC system | ATP [cytosol] + H2O [cytosol] + Maltohexaose [extracellular space] => ADP [cytosol] + H+ [cytosol] + Maltohexaose [cytosol] + phosphate [cytosol] | several | - | (HMPREF1087_RS13705 or HMPREF1087_RS27845) or (HMPREF1087_RS12920 or HMPREF1087_RS27850) or (HMPREF1087_RS17635 or HMPREF1087_RS13710) | -
Maltotriose transport via ABC system | ATP [cytosol] + H2O [cytosol] + maltotriose [extracellular space] => ADP [cytosol] + H+ [cytosol] + maltotriose [cytosol] + phosphate [cytosol] | several | 3.6.3 | (HMPREF1087_RS13710 or HMPREF1087_RS17635) and (HMPREF1087_RS12920 or HMPREF1087_RS27850) and unknown gene and (HMPREF1087_RS13705 or HMPREF1087_RS27845) | -
maltose transport via ABC system | ATP [cytosol] + H2O [cytosol] + Maltose [extracellular space] => ADP [cytosol] + H+ [cytosol] + Maltose [cytosol] + phosphate [cytosol] | several | 3.6.3.19 | (HMPREF1087_RS13735 and (HMPREF1087_RS15225 or HMPREF1087_RS07570 or HMPREF1087_RS14655 or HMPREF1087_RS13730) and HMPREF1087_RS07565) or (HMPREF1087_RS25570 or HMPREF1087_RS16800) or (unknown gene and HMPREF1087_RS01840 and HMPREF1087_RS01835) or ((HMPREF1087_RS13710 or HMPREF1087_RS17635) and (HMPREF1087_RS27845 or HMPREF1087_RS13705) and (HMPREF1087_RS12920 or HMPREF1087_RS27850)) | -
maltose transport via PEP:Pyr PTS | Maltose [extracellular space] + Phosphoenolpyruvate [cytosol] => Maltose 6-phosphate [cytosol] + Pyruvate [cytosol] | several | - | HMPREF1087_RS03450 and unknown gene and (HMPREF1087_RS13810 or HMPREF1087_RS13075) and (HMPREF1087_RS13810 or HMPREF1087_RS13075) | -
mannotriose transport via ABC transporter | ATP [cytosol] + H2O [cytosol] + mannotriose (beta-1,4) [extracellular space] => ADP [cytosol] + H+ [cytosol] + mannotriose (beta-1,4) [cytosol] + phosphate [cytosol] | several | - | - | -
mannose transport via ABC transporter | ATP [cytosol] + H2O [cytosol] + D-Mannose [extracellular space] => ADP [cytosol] + H+ [cytosol] + D-Mannose [cytosol] + phosphate [cytosol] | several | - | - | -
D-mannose transport via PEP:Pyr PTS | D-Mannose [extracellular space] + Phosphoenolpyruvate [cytosol] => D-Mannose 6-phosphate [cytosol] + Pyruvate [cytosol] | several | - | (HMPREF1087_RS14410 or HMPREF1087_RS27945) and HMPREF1087_RS14405 and unknown gene and HMPREF1087_RS03450 and (HMPREF1087_RS27945 or HMPREF1087_RS14415) | -
Glucuronate transport in via proton symport Midazolam-glucuronide | H+ [extracellular space] + Midazolam-Glucuronide [extracellular space] => H+ [cytosol] + Midazolam-Glucuronide [cytosol] | several | - | - | -
Glucuronate transport in via proton symport Midazolam Glucuronide | H+ [extracellular space] + Midazolam Glucuronide [extracellular space] => H+ [cytosol] + Midazolam Glucuronide [cytosol] | several | - | - | -
beta-glucuronidase reaction product export Midazolam | Midazolam [cytosol] => Midazolam [extracellular space] | several | - | - | -
Melibiose transport in via symport, reversible | H+ [extracellular space] + Melibiose [extracellular space] <=> H+ [cytosol] + Melibiose [cytosol] | several | - | HMPREF1087_RS09365 | -
L-methionyl-L-alanine transport via ABC system | ATP [cytosol] + H2O [cytosol] + L-methionyl-L-alanine [extracellular space] => ADP [cytosol] + H+ [cytosol] + L-methionyl-L-alanine [cytosol] + phosphate [cytosol] | several | - | (HMPREF1087_RS17030 or HMPREF1087_RS16015 or HMPREF1087_RS17355 or HMPREF1087_RS23245 or HMPREF1087_RS16105 or HMPREF1087_RS14335 or HMPREF1087_RS14275) or (HMPREF1087_RS16095 or HMPREF1087_RS23235 or HMPREF1087_RS14345) or (HMPREF1087_RS14280 or HMPREF1087_RS17360 or HMPREF1087_RS23240 or HMPREF1087_RS17035 or HMPREF1087_RS16110 or HMPREF1087_RS23310 or HMPREF1087_RS14340 or HMPREF1087_RS16020) or (HMPREF1087_RS14295 or HMPREF1087_RS18645) or (HMPREF1087_RS14330 or HMPREF1087_RS17025 or HMPREF1087_RS16115 or HMPREF1087_RS23225 or HMPREF1087_RS16010 or HMPREF1087_RS23295 or HMPREF1087_RS21070 or HMPREF1087_RS17375 or HMPREF1087_RS01440) | -
D-methionine transport via ABC system | ATP [cytosol] + H2O [cytosol] + D-Methionine [extracellular space] => ADP [cytosol] + H+ [cytosol] + D-Methionine [cytosol] + phosphate [cytosol] | several | - | HMPREF1087_RS06905 and unknown gene and HMPREF1087_RS06900 | -
L-methionine S-oxide transport via ABC system | ATP [cytosol] + H2O [cytosol] + L-Methionine Sulfoxide [extracellular space] => ADP [cytosol] + H+ [cytosol] + L-Methionine Sulfoxide [cytosol] + phosphate [cytosol] | several | - | HMPREF1087_RS06905 and HMPREF1087_RS06900 and unknown gene | -
L-methionine R-oxide transport via ABC system | ATP [cytosol] + H2O [cytosol] + L-methionine-R-sulfoxide [extracellular space] => ADP [cytosol] + H+ [cytosol] + L-methionine-R-sulfoxide [cytosol] + phosphate [cytosol] | several | - | HMPREF1087_RS06900 and unknown gene and HMPREF1087_RS06905 | -
L-methionine transport via ABC system | ATP [cytosol] + H2O [cytosol] + L-methionine [extracellular space] => ADP [cytosol] + H+ [cytosol] + L-methionine [cytosol] + phosphate [cytosol] | several | - | 999403.4.1462_25.peg or 999403.4.1463_24.peg or 999403.4.1464_23.peg or 999403.4.194_23.peg or 999403.4.421_23.peg or 999403.4.4590_23.peg or 999403.4.731_23.peg | -
L-methionine reversible transport via proton symport | H+ [extracellular space] + L-methionine [extracellular space] <=> H+ [cytosol] + L-methionine [cytosol] | several | - | 999403.4.223.peg or 999403.4.5226.peg | -
Glucuronate transport in via proton symport Misonidazole Glucuronide | H+ [extracellular space] + Misonidazole Glucuronide [extracellular space] => H+ [cytosol] + Misonidazole Glucuronide [cytosol] | several | - | - | -
beta-glucuronidase reaction product export Misonidazole | Misonidazole [cytosol] => Misonidazole [extracellular space] | several | - | - | -
Menaquinone secretion (menaquinone 7) | Menaquinone 7 [extracellular space] => Menaquinone 7 [cytosol] | several | - | - | -
mannitol transport via PEP:Pyr PTS | D-Mannitol [extracellular space] + Phosphoenolpyruvate [cytosol] => D-Mannitol 1-phosphate [cytosol] + Pyruvate [cytosol] | several | - | unknown gene and HMPREF1087_RS03450 and unknown genes | -
manganese transport in via proton symport | H+ [extracellular space] + Mn2+ [extracellular space] => H+ [cytosol] + Mn2+ [cytosol] | several | - | - | -
MOPS transport via ABC system | ATP [cytosol] + H2O [cytosol] + 3-(n-Morpholino)Propanesulfonic Acid [extracellular space] => ADP [cytosol] + H+ [cytosol] + 3-(n-Morpholino)Propanesulfonic Acid [cytosol] + phosphate [cytosol] | several | - | HMPREF1087_RS04870 and HMPREF1087_RS04865 and HMPREF1087_RS18660 | -
Glucuronate transport in via proton symport Morphine 3-Glucuronide | H+ [extracellular space] + Morphine 3-Glucuronide [extracellular space] => H+ [cytosol] + Morphine 3-Glucuronide [cytosol] | several | - | - | -
Glucuronate transport in via proton symport Morphine 6-Glucuronide | H+ [extracellular space] + Morphine 6-Glucuronide [extracellular space] => H+ [cytosol] + Morphine 6-Glucuronide [cytosol] | several | - | - | -
beta-glucuronidase reaction product export Morphine | Morphine [cytosol] => Morphine [extracellular space] | several | - | - | -
methanesulfonate transport via ABC system (periplasm) | ATP [cytosol] + H2O [cytosol] + methanesulfonate [extracellular space] => ADP [cytosol] + H+ [cytosol] + methanesulfonate [cytosol] + phosphate [cytosol] | several | - | HMPREF1087_RS18660 and HMPREF1087_RS04870 and HMPREF1087_RS04865 | -
Glucuronate transport in via proton symport Metronidazole Beta-D-Glucuronide | H+ [extracellular space] + Metronidazole Beta-D-Glucuronide [extracellular space] => H+ [cytosol] + Metronidazole Beta-D-Glucuronide [cytosol] | several | - | - | -
beta-glucuronidase reaction product export Metronidazole | Metronidazole [cytosol] => Metronidazole [extracellular space] | several | - | - | -
Uptake of Nicotinic Acid | Nicotinate [extracellular space] => Nicotinate [cytosol] | several | - | 999403.4.5687.peg | -
Sodium Proton Antiporter (H:Na Is 1:1) | H+ [extracellular space] + Sodium [cytosol] <=> H+ [cytosol] + Sodium [extracellular space] | several | - | WP_002584467.1 | -
Transport of Ammonium ion | Ammonium [extracellular space] <=> Ammonium [cytosol] | several | 3.2.1.18 | - | -
NMN permease | NMN [extracellular space] => NMN [cytosol] | several | - | 999403.4.5697_8.peg | -
Glucuronate transport in via proton symport Nisoldipine (M5) Glucuronide | H+ [extracellular space] + Nisoldipine (M5) Glucuronide [extracellular space] => H+ [cytosol] + Nisoldipine (M5) Glucuronide [cytosol] | several | - | - | -
beta-glucuronidase reaction product export Nisoldipine (M5) | Nisoldipine (M5) [cytosol] => Nisoldipine (M5) [extracellular space] | several | - | - | -
Glucuronate transport in via proton symport Norverapamil Glucuronide | H+ [extracellular space] + Norverapamil Glucuronide [extracellular space] => H+ [cytosol] + Norverapamil Glucuronide [cytosol] | several | - | - | -
beta-glucuronidase reaction product export Norverapamil | Norverapamil [cytosol] => Norverapamil [extracellular space] | several | - | - | -
Glucuronate transport in via proton symport N-Hydroxylated Phenacetin Glucuronide | N-Hydroxylated Phenacetin Glucuronide [extracellular space] + H+ [extracellular space] => N-Hydroxylated Phenacetin Glucuronide [cytosol] + H+ [cytosol] | several | - | - | -
beta-glucuronidase reaction product export N-Hydroxylated Phenacetin | N-Hydroxylated Phenacetin [cytosol] => N-Hydroxylated Phenacetin [extracellular space] | several | - | - | -
O2 transport in via diffusion | O2 [extracellular space] => O2 [cytosol] | several | - | - | -
Octadecanoate transport via proton symport | H+ [extracellular space] + octadecanoate (n-C18:0) [extracellular space] => H+ [cytosol] + octadecanoate (n-C18:0) [cytosol] | several | - | - | -
Glucuronate transport in via proton symport O-Desmethylepigalantamine Glucuronide | H+ [extracellular space] + O-Desmethylepigalantamine Glucuronide [extracellular space] => H+ [cytosol] + O-Desmethylepigalantamine Glucuronide [cytosol] | several | - | - | -
beta-glucuronidase reaction product export O-Desmethylepigalantamine | O-Desmethylepigalantamine [cytosol] => O-Desmethylepigalantamine [extracellular space] | several | - | - | -
Glucuronate transport in via proton symport O-Desmethylgalantamine Glucuronide | H+ [extracellular space] + O-Desmethylgalantamine Glucuronide [extracellular space] => H+ [cytosol] + O-Desmethylgalantamine Glucuronide [cytosol] | several | - | - | -
beta-glucuronidase reaction product export O-Desmethylgalantamine | O-Desmethylgalantamine [cytosol] => O-Desmethylgalantamine [extracellular space] | several | - | - | -
Glucuronate transport in via proton symport Etravarine Monohydroxylated Glucuronide (M7) | H+ [extracellular space] + Etravarine Monohydroxylated Glucuronide (M7) [extracellular space] => H+ [cytosol] + Etravarine Monohydroxylated Glucuronide (M7) [cytosol] | several | - | - | -
beta-glucuronidase reaction product export Etravarine Monohydroxylated (M1  M2  M3) | Etravarine Monohydroxylated (M1, M2, M3) [cytosol] => Etravarine Monohydroxylated (M1, M2, M3) [extracellular space] | several | - | - | -
Glucuronate transport in via proton symport Phenobarbital O-Glucuronide | H+ [extracellular space] + Phenobarbital O-Glucuronide [extracellular space] => H+ [cytosol] + Phenobarbital O-Glucuronide [cytosol] | several | - | - | -
beta-glucuronidase reaction product export P-Hydroxyphenobarbital | P-Hydroxyphenobarbital [cytosol] => P-Hydroxyphenobarbital [extracellular space] | several | - | - | -
Lead (Pb+2) ABC transporter | ATP [cytosol] + H2O [cytosol] + Lead [cytosol] => ADP [cytosol] + H+ [cytosol] + Lead [extracellular space] + phosphate [cytosol] | several | - | HMPREF1087_RS21580 or HMPREF1087_RS23750 or HMPREF1087_RS02095 or HMPREF1087_RS18190 or HMPREF1087_RS23740 | -
p-cresol transport via proton symport | H+ [extracellular space] + p-Cresol [extracellular space] <=> H+ [cytosol] + p-Cresol [cytosol] | several | - | - | -
Glucuronate transport in via proton symport 3-(3-Hydroxyphenyl)Propionate Glucuronide | H+ [extracellular space] + 3-(3-Hydroxyphenyl)Propionate Glucuronide [extracellular space] => H+ [cytosol] + 3-(3-Hydroxyphenyl)Propionate Glucuronide [cytosol] | several | - | - | -
beta-glucuronidase reaction product export 3-(3-hydroxyphenyl)propionate | p-hydroxyphenylpropionic acid [cytosol] => p-hydroxyphenylpropionic acid [extracellular space] | several | - | - | -
Glucuronate transport in via proton symport Phenacetin Glucuronide | H+ [extracellular space] + Phenacetin Glucuronide [extracellular space] => H+ [cytosol] + Phenacetin Glucuronide [cytosol] | several | - | - | -
phosphate transport via ABC system | ATP [cytosol] + H2O [cytosol] + phosphate [extracellular space] => ADP [cytosol] + H+ [cytosol] + 2 phosphate [cytosol] | several | 3.6.3.27 | (HMPREF1087_RS21410 or HMPREF1087_RS17445) and (HMPREF1087_RS17440 or HMPREF1087_RS21415) and (HMPREF1087_RS21400 or HMPREF1087_RS01680 or HMPREF1087_RS17455) and (HMPREF1087_RS17450 or HMPREF1087_RS21405) | -
PIt6b irreversible | H+ [extracellular space] + phosphate [extracellular space] => H+ [cytosol] + phosphate [cytosol] | several | - | HMPREF1087_RS18605 | -
PIt7ir | 3 Sodium [extracellular space] + phosphate [extracellular space] => 3 Sodium [cytosol] + phosphate [cytosol] | several | - | HMPREF1087_RS24625 or HMPREF1087_RS26275 | -
Pantothenate transport via ECF transporter | ATP [cytosol] + H2O [cytosol] + (R)-Pantothenate [extracellular space] => ADP [cytosol] + H+ [cytosol] + phosphate [cytosol] + (R)-Pantothenate [cytosol] | several | - | 999403.4.5285.peg | -
Pantothenate sodium symporter | Sodium [extracellular space] + (R)-Pantothenate [extracellular space] => Sodium [cytosol] + (R)-Pantothenate [cytosol] | several | - | 999403.4.3113.peg | -
Diphosphate export via proton symport | H+ [cytosol] + Diphosphate [cytosol] => H+ [extracellular space] + Diphosphate [extracellular space] | several | - | HMPREF1087_RS18605 | -
Glucuronate transport in via proton symport Probenecid Acyl Beta-D-Glucuronide | H+ [extracellular space] + Probenecid Acyl Beta-D-Glucuronide [extracellular space] => H+ [cytosol] + Probenecid Acyl Beta-D-Glucuronide [cytosol] | several | - | - | -
beta-glucuronidase reaction product export Probenecid | Probenecid [cytosol] => Probenecid [extracellular space] | several | - | - | -
Glucuronate transport in via proton symport Prontosil Glucuronide | H+ [extracellular space] + Prontosil Glucuronide [extracellular space] => H+ [cytosol] + Prontosil Glucuronide [cytosol] | several | - | - | -
beta-glucuronidase reaction product export Prontosil | Prontosil [cytosol] => Prontosil [extracellular space] | several | - | - | -
Glucuronate transport in via proton symport Propranolol Glucuronide | H+ [extracellular space] + Propranolol Glucuronide [extracellular space] => H+ [cytosol] + Propranolol Glucuronide [cytosol] | several | - | - | -
beta-glucuronidase reaction product export Propranolol | Propranolol [cytosol] => Propranolol [extracellular space] | several | - | - | -
proline transporter | Sodium [extracellular space] + L-proline [extracellular space] <=> Sodium [cytosol] + L-proline [cytosol] | several | - | HMPREF1087_RS06790 or HMPREF1087_RS16195 | -
Glucuronate transport in via proton symport Paroxetine Mii Glucuronide | H+ [extracellular space] + Paroxetine Mii Glucuronide [extracellular space] => H+ [cytosol] + Paroxetine Mii Glucuronide [cytosol] | several | - | - | -
beta-glucuronidase reaction product export Paroxetine Mii | Paroxetine Mii [cytosol] => Paroxetine Mii [extracellular space] | several | - | - | -
Glucuronate transport in via proton symport Paroxetine Mi Glucuronide | H+ [extracellular space] + Paroxetine Mi Glucuronide [extracellular space] => H+ [cytosol] + Paroxetine Mi Glucuronide [cytosol] | several | - | - | -
beta-glucuronidase reaction product export Paroxetine Mi | Paroxetine Mi [cytosol] => Paroxetine Mi [extracellular space] | several | - | - | -
Putrescine-ABC transport | ATP [cytosol] + H2O [cytosol] + Putrescine [extracellular space] => ADP [cytosol] + H+ [cytosol] + phosphate [cytosol] + Putrescine [cytosol] | several | 3.6.3.31 | unknown gene and HMPREF1087_RS21655 and HMPREF1087_RS21665 and (HMPREF1087_RS11990 or HMPREF1087_RS21670 or HMPREF1087_RS21265) and unknown genes and HMPREF1087_RS21660 | -
Glucuronate transport in via proton symport pitavastatin-glucuronide | H+ [extracellular space] + pitavastatin-glucuronide [extracellular space] => H+ [cytosol] + pitavastatin-glucuronide [cytosol] | several | - | - | -
beta-glucuronidase reaction product export pitavastatin | pitavastatin [cytosol] => pitavastatin [extracellular space] | several | - | - | -
Glucuronate transport in via proton symport pravastatin glucuronide | H+ [extracellular space] + pravastatin glucuronide [extracellular space] => H+ [cytosol] + pravastatin glucuronide [cytosol] | several | - | - | -
beta-glucuronidase reaction product export pravastatin | pravastatin [cytosol] => pravastatin [extracellular space] | several | - | - | -
Pyridoxine transport via ECF transporter | ATP [cytosol] + H2O [cytosol] + Pyridoxine [extracellular space] => ADP [cytosol] + H+ [cytosol] + phosphate [cytosol] + Pyridoxine [cytosol] | several | - | 999403.4.5906_18.peg | -
Glucuronate transport in via proton symport Lactam N-Glucuronide Of R406 | H+ [extracellular space] + Lactam N-Glucuronide Of R406 [extracellular space] => H+ [cytosol] + Lactam N-Glucuronide Of R406 [cytosol] | several | - | - | -
beta-glucuronidase reaction product export R406 | R406 [cytosol] => R406 [extracellular space] | several | - | - | -
Glucuronate transport in via proton symport Glucuronide R529 | H+ [extracellular space] + Glucuronide R529 [extracellular space] => H+ [cytosol] + Glucuronide R529 [cytosol] | several | - | - | -
beta-glucuronidase reaction product export R529 | R529 [cytosol] => R529 [extracellular space] | several | - | - | -
beta-glucuronidase reaction product export regorafenib | Regorafenib [cytosol] => Regorafenib [extracellular space] | several | - | - | -
Glucuronate transport in via proton symport Repaglinide Acyl-Beta-D-Glucuronide | H+ [extracellular space] + Repaglinide Acyl-Beta-D-Glucuronide [extracellular space] => H+ [cytosol] + Repaglinide Acyl-Beta-D-Glucuronide [cytosol] | several | - | - | -
beta-glucuronidase reaction product export Repaglinide | Repaglinide [cytosol] => Repaglinide [extracellular space] | several | - | - | -